# Cardiolipin Biosynthesis CL(13:0/i-19:0/a-21:0/24:0) (SMP0198591)

Organism: Homo sapiens
Category: Metabolite Pathway / Metabolic

## Description
Cardiolipin (CL) is an important component of the inner mitochondrial membrane where it constitutes about 20% of the total lipid composition. It is essential for the optimal function of numerous enzymes that are involved in mitochondrial energy metabolism (Wikipedia). Cardiolipin biosynthesis occurs mainly in the mitochondria, but there also exists an alternative synthesis route for CDP-diacylglycerol that takes place in the endoplasmic reticulum. This second route may supplement this pathway. All membrane-localized enzymes are coloured dark green in the image. First, dihydroxyacetone phosphate (or glycerone phosphate) from glycolysis is used by the cytosolic enzyme glycerol-3-phosphate dehydrogenase [NAD(+)] to synthesize sn-glycerol 3-phosphate. Second, the mitochondrial outer membrane enzyme glycerol-3-phosphate acyltransferase esterifies an acyl-group to the sn-1 position of sn-glycerol 3-phosphate to form 1-acyl-sn-glycerol 3-phosphate (lysophosphatidic acid or LPA). Third, the enzyme 1-acyl-sn-glycerol-3-phosphate acyltransferase converts LPA into phosphatidic acid (PA or 1,2-diacyl-sn-glycerol 3-phosphate) by esterifying an acyl-group to the sn-2 position of the glycerol backbone. PA is then transferred to the inner mitochondrial membrane to continue cardiolipin synthesis. Fourth, magnesium-dependent phosphatidate cytidylyltransferase catalyzes the conversion of PA into CDP-diacylglycerol. Fifth, CDP-diacylglycerol--glycerol-3-phosphate 3-phosphatidyltransferase synthesizes phosphatidylglycerophosphate (PGP). Sixth, phosphatidylglycerophosphatase and protein-tyrosine phosphatase dephosphorylates PGP to form phosphatidylglycerol (PG). Last, cardiolipin synthase catalyzes the synthesis of cardiolipin by transferring a phosphatidyl group from a second CDP-diacylglycerol to PG. It requires a divalent metal cation cofactor.

## References
PMID 16678169, PMID 21173190, PMID 22409430, PMID 18238778, PMID 16460752, PMID 24549054, PMID 7772607, PMID 14702039, PMID 17974005